# Cardiolipin Biosynthesis CL(10:0/11:0/12:0/i-15:0) (SMP0175926, PW177618)

Organism: Homo sapiens
Category: Metabolic

## Reactions among these elements
1. Dihydroxyacetone phosphate + NADH => Glycerol 3-phosphate + NAD; enzyme: Glycerol-3-phosphate dehydrogenase [NAD(+)], cytoplasmic (GPD1)
2. Decanoyl-CoA + Glycerol 3-phosphate => Coenzyme A + LysoPA(10:0/0:0); enzyme: Glycerol-3-phosphate acyltransferase (GPAM), glycerol-3-phosphate acyltransferase

## Proteins
Glycerol-3-phosphate dehydrogenase [NAD(+)], cytoplasmic (GPD1, P21695); 1-Acyl-sn-glycerol-3-phosphate acyltransferase epsilon (AGPAT5, Q9NUQ2); Phosphatidate cytidylyltransferase 2 (CDS2, O95674); CDP-diacylglycerol--glycerol-3-phosphate 3-phosphatidyltransferase, mitochondrial (PGS1, Q32NB8); Phosphatidylglycerophosphatase and protein-tyrosine phosphatase 1 (PTPMT1, Q8WUK0); Cardiolipin synthase (CRLS1, Q9UJA2); Glycerol-3-phosphate acyltransferase

## Genes in the diagram
GPAM

## Metabolites
Coenzyme A; Cytidine monophosphate; Cytidine triphosphate; Decanoyl-CoA; Dihydroxyacetone phosphate; Glycerol 3-phosphate; Hydrogen Ion; LysoPA(10:0/0:0); NAD; NADH; PG(16:0/16:0); Phosphate; Pyrophosphate; Undecanoyl-CoA; Water

## Description
Cardiolipin (CL) is an important component of the inner mitochondrial membrane where it constitutes about 20% of the total lipid composition. It is essential for the optimal function of numerous enzymes that are involved in mitochondrial energy metabolism (Wikipedia). Cardiolipin biosynthesis occurs mainly in the mitochondria, but there also exists an alternative synthesis route for CDP-diacylglycerol that takes place in the endoplasmic reticulum. This second route may supplement this pathway. All membrane-localized enzymes are coloured dark green in the image. First, dihydroxyacetone phosphate (or glycerone phosphate) from glycolysis is used by the cytosolic enzyme glycerol-3-phosphate dehydrogenase [NAD(+)] to synthesize sn-glycerol 3-phosphate. Second, the mitochondrial outer membrane enzyme glycerol-3-phosphate acyltransferase esterifies an acyl-group to the sn-1 position of sn-glycerol 3-phosphate to form 1-acyl-sn-glycerol 3-phosphate (lysophosphatidic acid or LPA). Third, the enzyme 1-acyl-sn-glycerol-3-phosphate acyltransferase converts LPA into phosphatidic acid (PA or 1,2-diacyl-sn-glycerol 3-phosphate) by esterifying an acyl-group to the sn-2 position of the glycerol backbone. PA is then transferred to the inner mitochondrial membrane to continue cardiolipin synthesis. Fourth, magnesium-dependent phosphatidate cytidylyltransferase catalyzes the conversion of PA into CDP-diacylglycerol. Fifth, CDP-diacylglycerol--glycerol-3-phosphate 3-phosphatidyltransferase synthesizes phosphatidylglycerophosphate (PGP). Sixth, phosphatidylglycerophosphatase and protein-tyrosine phosphatase dephosphorylates PGP to form phosphatidylglycerol (PG). Last, cardiolipin synthase catalyzes the synthesis of cardiolipin by transferring a phosphatidyl group from a second CDP-diacylglycerol to PG. It requires a divalent metal cation cofactor.

## References
PMID 16678169, PMID 21173190, PMID 22409430, PMID 18238778, PMID 16460752, PMID 24549054, PMID 7772607, PMID 14702039, PMID 17974005